Methane metabolism in Methanothermococcus okinawensis (strain DSM 14208 / JCM 11175 / IH1)
Subsystem of Path2Models BMID000000141815, a genome-scale metabolic model of Methanothermococcus okinawensis (strain DSM 14208 / JCM 11175 / IH1). It holds 44 reactions and 144 genes.
The model assigns no subsystems; reactions are grouped by the KEGG pathway of their KEGG reaction, so a group may be only a fragment of its pathway. Arrows are two-way because the pipeline did not curate directions.

1. D-fructose-1,6-bisphosphate D-glyceraldehyde-3-phosphate-lyase (glycerone-phosphate-forming) (MNXR2184_i), EC 4.1.2.13
   D-fructofuranose 1,6-bisphosphate(4-) <-> D-glyceraldehyde 3-phosphate + glycerone phosphate  (intracellular)
   Genes: fbp or METOK_RS05730 or METOK_RS07595 or MetaCyc_GHB9_1537_MONOMER

2. D-Fructose-1,6-bisphosphate 1-phosphohydrolase (MNXR39683_i), EC 3.1.3.11
   H2O + D-fructofuranose 1,6-bisphosphate(4-) <-> beta-D-fructofuranose 6-phosphate(2-) + phosphate  (intracellular)
   Genes: fbp or pfkC

3. D-arabino-hex-3-ulose-6-phosphate isomerase (MNXR36673_i), EC 5.3.1.27
   beta-D-fructofuranose 6-phosphate(2-) <-> D-arabino-hex-3-ulose 6-phosphate(2-)  (intracellular)
   Genes: METOK_RS03735 or MetaCyc_GHB9_759_MONOMER

4. D-arabino-hex-3-ulose-6-phosphate formaldehyde-lyase (D-ribulose-5-phosphate-forming) (MNXR5933_i), EC 4.1.2.-, 4.1.2.43
   D-ribulose 5-phosphate(2-) + formaldehyde <-> D-arabino-hex-3-ulose 6-phosphate(2-)  (intracellular)
   Genes: METOK_RS03080 or METOK_RS06380 or MetaCyc_GHB9_1290_MONOMER

5. ATP:D-fructose-6-phosphate 1-phosphotransferase (MNXR39694_i), EC 2.7.1.11
   H(+) + D-fructofuranose 1,6-bisphosphate(4-) + ADP <-> ATP + beta-D-fructofuranose 6-phosphate(2-)  (intracellular)
   Genes: fbp or pfkC

6. O-phospho-L-serine phosphohydrolase (MNXR4486_i), EC 3.1.3.2, 3.1.3.26, 3.1.3.3, 3.1.3.8
   H2O + O-phospho-L-serine <-> L-serine + phosphate  (intracellular)
   Genes: serB or MetaCyc_GHB9_1362_MONOMER

7. Hydrogen:Coenzyme F420 oxidoreductase (MNXR55332_i), EC 1.12.98.1
   H(+) + reduced coenzyme F420 <-> H(+) + coenzyme gamma-F420-2(4-) + H2  (intracellular)
   Genes: frhB or frhG or frhD or frhA or frhD or METOK_RS02360 or METOK_RS03085 or frhA or frhD or frhG or frhB or MetaCyc_GHB9_178_MONOMER or MetaCyc_GHB9_179_MONOMER or MetaCyc_GHB9_181_MONOMER or MetaCyc_GHB9_482_MONOMER or MetaCyc_GHB9_626_MONOMER or MetaCyc_GHB9_930_MONOMER or MetaCyc_GHB9_932_MONOMER or MetaCyc_GHB9_933_MONOMER

8. 5,10-Methylenetetrahydromethanopterin:coenzyme-F420 oxidoreductase (MNXR6366_i), EC 1.12.98.2, 1.5.99.9
   H(+) + reduced coenzyme F420 + 5,10-(methanylylidene)tetrahydromethanopterin(2-) <-> 2 H(+) + coenzyme gamma-F420-2(4-) + 5,10-methylenetetrahydromethanopterin(3-)  (intracellular)
   Genes: METOK_RS03380 or hmd

9. R08058 (MNXR17799_i), EC 4.3.-.-
   H2O + 5,10-methylenetetrahydromethanopterin(3-) <-> formaldehyde + 5,6,7,8-tetrahydromethanopterin(3-)  (intracellular)
   Genes: METOK_RS06380

10. Formylmethanofuran:5,6,7,8-tetrahydromethanopterin 5-formyltransferase (MNXR6072_i), EC 2.3.1.101
   H(+) + N-formylmethanofuran(5-) + 5,6,7,8-tetrahydromethanopterin(3-) <-> methanofuranate(4-) + N(5)-formyl-5,6,7,8-tetrahydromethanopterin(3-)  (intracellular)
   Genes: fhcD or MetaCyc_GHB9_160_MONOMER

11. R08060 (MNXR17801_i), EC 1.2.99.5
   N-formylmethanofuran(5-) + H2O <-> methanofuranate(4-) + formate  (intracellular)
   Genes: METOK_RS00375 or METOK_RS00915 or METOK_RS04205 or METOK_RS04440 or fwdF or METOK_RS04450 or fwdD or fwdA or fwdC or METOK_RS06000 or METOK_RS06005 or METOK_RS06010 or METOK_RS06530

12. Formylmethanofuran:(acceptor) oxidoreductase (MNXR56435_i), EC 1.2.99.5
   4 H(+) + methanofuranate(4-) + CO(2) + AH2 <-> N-formylmethanofuran(5-) + H2O + an oxidized electron acceptor  (intracellular)
   Genes: METOK_RS00375 or METOK_RS00915 or METOK_RS04205 or METOK_RS04440 or fwdF or METOK_RS04450 or fwdD or fwdA or fwdC or METOK_RS06000 or METOK_RS06005 or METOK_RS06010 or METOK_RS06530 or MetaCyc_GHB9_905_MONOMER or MetaCyc_GHB9_1216_MONOMER or MetaCyc_GHB9_1322_MONOMER or MetaCyc_GHB9_188_MONOMER or MetaCyc_GHB9_854_MONOMER or MetaCyc_GHB9_906_MONOMER or MetaCyc_GHB9_1217_MONOMER or MetaCyc_GHB9_1218_MONOMER

13. Formate:NAD+ oxidoreductase (MNXR2200_i), EC 1.2.1.2
   formate + NAD(+) <-> NADH(2-) + CO(2)  (intracellular)
   Genes: METOK_RS08945 or METOK_RS00925 or fdhF or METOK_RS06250 or MetaCyc_GHB9_190_MONOMER or MetaCyc_GHB9_1265_MONOMER

14. pyruvate:ferredoxin 2-oxidoreductase (CoA-acetylating) (MNXR56605_i), EC 1.2.7.-, 1.2.7.1
   H(+) + CO(2) + reduced ferredoxin + acetyl-CoA(4-) <-> CoA + oxidized ferredoxin + pyruvate  (intracellular)
   Genes: porB or porA or porD or METOK_RS04810 or METOK_RS05085 or MetaCyc_GHB9_976_MONOMER or MetaCyc_GHB9_974_MONOMER or MetaCyc_GHB9_975_MONOMER or MetaCyc_GHB9_977_MONOMER

15. carbon-monoxide,water:ferredoxin oxidoreductase (MNXR8397_i), EC 1.2.7.4
   CO(2) + reduced ferredoxin <-> oxidized ferredoxin + H2O + carbon monoxide(1+)  (intracellular)
   Genes: METOK_RS04790 or acsB or METOK_RS03805 or cdhA

16. carbon monoxide dehydrogenase/acetyl-CoA synthase (CODH/ACS) (MNXR18594_i), EC 1.2.7.4, 1.2.99.2, 2.1.1.245, 2.3.1.-, 2.3.1.169
   H(+) + acetyl-CoA(4-) + 5,6,7,8-tetrahydromethanopterin(3-) <-> CoA + 5-methyl-5,6,7,8-tetrahydromethanopterin + carbon monoxide(1+)  (intracellular)
   Genes: cdhD or acsC or cdhC or acsB or METOK_RS03805 or cdhA or METOK_RS04790

17. 5,10-Methylenetetrahydromethanopterin:coenzyme-F420 oxidoreductase (MNXR6987_i), EC 1.5.99.11
   H(+) + reduced coenzyme F420 + 5,10-methylenetetrahydromethanopterin(3-) <-> H(+) + 5-methyl-5,6,7,8-tetrahydromethanopterin + coenzyme gamma-F420-2(4-)  (intracellular)
   Genes: mer

18. 5-Methyl-5,6,7,8-tetrahydromethanopterin:2-mercaptoethanesulfonate 2-methyltransferas (MNXR5759_i), EC 2.1.1.86
   5,6,7,8-tetrahydromethanopterin(3-) + methyl-CoM(1-) <-> 5-methyl-5,6,7,8-tetrahydromethanopterin + coenzyme M  (intracellular)
   Genes: mtrH or mtrG or METOK_RS04845 or mtrA or METOK_RS04855 or mtrC or mtrD or mtrE or MetaCyc_GHB9_983_MONOMER or MetaCyc_GHB9_984_MONOMER or MetaCyc_GHB9_986_MONOMER or MetaCyc_GHB9_982_MONOMER or MetaCyc_GHB9_985_MONOMER or MetaCyc_GHB9_987_MONOMER or MetaCyc_GHB9_988_MONOMER or MetaCyc_GHB9_989_MONOMER

19. Coenzyme B:coenzyme M:methanophenazine oxidoreductase (MNXR36055_i), EC 1.8.98.1
   methanophenazine + coenzyme M + Coenzyme B <-> CoM-S-S-CoB(4-) + dihydromethanophenazine  (intracellular)
   Genes: hdrC or hdrB or METOK_RS00910 or METOK_RS04230

20. 2-(Methylthio)ethanesulfonate:N-(7-thioheptanoyl)-3-O-phosphothreonine S-(2-sulfoethyl)thiotransferase (MNXR36056_i), EC 2.8.4.1
   methyl-CoM(1-) + Coenzyme B <-> CoM-S-S-CoB(4-) + methane  (intracellular)
   Genes: METOK_RS00510 or atwA or mcrA or mcrG or mcrC or mcrD or mcrB

21. L-glutamate:coenzyme F420-1 ligase (GDP-forming) (MNXR55557_i), EC 6.3.2.34
   H(+) + coenzyme F420-1(3-) + GTP + L-glutamate <-> H(+) + GDP(2-) + coenzyme gamma-F420-2(4-) + phosphate  (intracellular)
   Genes: METOK_RS00670

22. L-glutamate:coenzyme gamma-F420-2 (ADP-forming) (MNXR36613_i), EC 6.3.2.32
   H(+) + ADP + coenzyme alpha-F420-3(5-) + phosphate <-> ATP + coenzyme gamma-F420-2(4-) + L-glutamate  (intracellular)
   Genes: cofF

23. L-glutamate:coenzyme F420-0 ligase (GDP-forming) (MNXR55556_i), EC 6.3.2.31
   H(+) + F420-0(2-) + GTP + L-glutamate <-> H(+) + coenzyme F420-1(3-) + GDP(2-) + phosphate  (intracellular)
   Genes: METOK_RS00670

24. 3-Phosphoserine:2-oxoglutarate aminotransferase (MNXR32268_i), EC 2.6.1.52
   2-oxoglutarate + O-phospho-L-serine <-> 3-phospho-hydroxypyruvate + L-glutamate  (intracellular)

25. 3-Phospho-D-glycerate:NAD+ 2-oxidoreductase (MNXR4184_i), EC 1.1.1.95
   H(+) + NADH(2-) + 3-phospho-hydroxypyruvate <-> 3-phospho-D-glycerate + NAD(+)  (intracellular)
   Genes: serA or MetaCyc_GHB9_1608_MONOMER

26. 2-Phospho-D-glycerate 2,3-phosphomutase (MNXR4195_i), EC 5.4.2.1, 5.4.2.4
   3-phospho-D-glycerate <-> 2-phospho-D-glycerate  (intracellular)
   Genes: METOK_RS01315 or apgM or MetaCyc_GHB9_268_MONOMER or MetaCyc_GHB9_1637_MONOMER

27. 2-phospho-D-glycerate hydro-lyase (phosphoenolpyruvate-forming) (MNXR1898_i), EC 4.2.1.11
   H2O + phosphoenolpyruvate <-> 2-phospho-D-glycerate  (intracellular)
   Genes: eno or MetaCyc_GHB9_1037_MONOMER or MetaCyc_GHB9_1199_MONOMER

28. ATP:(R)-glycerate 2-phosphotransferase (MNXR2757_i), EC 2.7.1.165, 2.7.1.31
   H(+) + 2-phospho-D-glycerate + ADP <-> D-glycerate + ATP  (intracellular)
   Genes: MetaCyc_GHB9_253_MONOMER

29. (S)-malate:NAD+ oxidoreductase (MNXR3464_i), EC 1.1.1.299, 1.1.1.37, 1.1.1.38
   H(+) + NADH(2-) + oxaloacetate <-> NAD(+) + (S)-malate  (intracellular)
   Genes: METOK_RS04540 or MetaCyc_GHB9_921_MONOMER

30. (R)-2-hydroxyacid:NAD+ oxidoreductase (MNXR4857_i), EC 1.1.1.-, 1.1.1.272, 1.1.1.337
   H(+) + NADH(2-) + 3-sulfonatopyruvate(2-) <-> (R)-3-sulfolactate + NAD(+)  (intracellular)
   Genes: comC or MetaCyc_GHB9_555_MONOMER

31. (R)-2-phospho-3-sulfolactate phosphohydrolase (MNXR4481_i), EC 3.1.3.71
   (2R)-2-O-phosphonato-3-sulfonatolactate(4-) + H2O <-> (R)-3-sulfolactate + phosphate  (intracellular)
   Genes: comB or MetaCyc_GHB9_667_MONOMER

32. ATP:pyruvate,water phosphotransferase (MNXR4414_i), EC 2.7.9.2
   H2O + pyruvate + ATP <-> 2 H(+) + AMP + phosphoenolpyruvate + phosphate  (intracellular)
   Genes: ppsA or pyk or MetaCyc_GHB9_1137_MONOMER

33. (2R)-O-phospho-3-sulfolactate sulfo-lyase (MNXR4482_i), EC 4.4.1.19
   (2R)-2-O-phosphonato-3-sulfonatolactate(4-) <-> phosphoenolpyruvate + HSO(3)(-)  (intracellular)
   Genes: comA or MetaCyc_GHB9_168_MONOMER

34. sulfopyruvate carboxy-lyase (MNXR4878_i), EC 4.1.1.79
   H(+) + 3-sulfonatopyruvate(2-) <-> CO(2) + sulfoacetaldehyde  (intracellular)
   Genes: comD or comE or MetaCyc_GHB9_788_MONOMER or MetaCyc_GHB9_851_MONOMER

35. formate:NADP+ oxidoreductase (MNXR6148_i), EC 1.2.1.2, 1.2.1.43
   formate + NADP(+) <-> CO(2) + NADPH  (intracellular)
   Genes: METOK_RS08945 or METOK_RS00925 or fdhF or METOK_RS06250 or MetaCyc_GHB9_1264_MONOMER

36. 5,10-Methenyltetrahydromethanopterin 10-hydrolase (decyclizing) (MNXR5519_i), EC 3.5.4.27
   H2O + 5,10-(methanylylidene)tetrahydromethanopterin(2-) <-> H(+) + N(5)-formyl-5,6,7,8-tetrahydromethanopterin(3-)  (intracellular)
   Genes: mch or MetaCyc_GHB9_1632_MONOMER

37. R08059 (MNXR17800_i), EC 1.5.1.-
   NADPH + 5,10-(methanylylidene)tetrahydromethanopterin(2-) <-> NADP(+) + 5,10-methylenetetrahydromethanopterin(3-)  (intracellular)
   Genes: hmd or METOK_RS03380

38. hydrogen:N5,N10-methenyltetraydromethanopterin oxidoreductase (MNXR56088_i), EC 1.12.98.2, 1.5.99.9
   H(+) + 5,10-methylenetetrahydromethanopterin(3-) <-> 5,10-(methanylylidene)tetrahydromethanopterin(2-) + H2  (intracellular)
   Genes: MetaCyc_GHB9_568_MONOMER

39. (2S)-lactyl-2-diphospho-5'-guanosine:7,8-didemethyl-8-hydroxy-5-deazariboflavin lactylphosphotransferase (MNXR3262_i), EC 2.7.8.28
   H(+) + GMP(3-) + F420-0(2-) <-> 7,8-didemethyl-8-hydroxy-5-deazariboflavin + L-lactyl-2-diphospho-5'-guanosine  (intracellular)
   Genes: cofD or MetaCyc_GHB9_354_MONOMER

40. 4-hydroxyphenylpyruvate:5-amino-6-(D-ribitylamino)uracil 4-hydroxybenzyltransferase (MNXR9048_i), EC 2.5.1.77
   3 H(+) + NH4(+) + 7,8-didemethyl-8-hydroxy-5-deazariboflavin + oxalate(2-) + 2 5'-deoxyadenosine + 2 L-methionine zwitterion <-> H(+) + 3-(4-hydroxyphenyl)pyruvate + 2 S-adenosyl-L-methionine + H2O + 5-amino-6-(D-ribitylamino)uracil  (intracellular)
   Genes: cofH or cofG or MetaCyc_GHB9_202_MONOMER or MetaCyc_GHB9_1311_MONOMER

41. GTP:2-phospho-L-lactate guanylyltransferase (MNXR3325_i), EC 2.7.7.68
   H(+) + (2S)-2-phospholactate + GTP <-> diphosphate(3-) + L-lactyl-2-diphospho-5'-guanosine  (intracellular)
   Genes: cofC or MetaCyc_GHB9_963_MONOMER

42. Acetate:CoA ligase (AMP-forming) (MNXR453_i), EC 6.2.1.1
   diphosphate(3-) + AMP + acetyl-CoA(4-) <-> CoA + acetate + ATP  (intracellular)
   Genes: acs or MetaCyc_GHB9_774_MONOMER or MetaCyc_GHB9_1443_MONOMER

43. ATP:acetate phosphotransferase (MNXR390_i), EC 2.7.2.1, 2.7.2.15
   acetyl phosphate(2-) + ADP <-> acetate + ATP  (intracellular)
   Genes: MetaCyc_GHB9_1065_MONOMER

44. acetyl-CoA:phosphate acetyltransferase (MNXR4502_i), EC 2.3.1.8
   CoA + acetyl phosphate(2-) <-> acetyl-CoA(4-) + phosphate  (intracellular)